Valine, leucine and isoleucine degradation in Lacticaseibacillus rhamnosus
Subsystem of Lactobacillus rhamnosus strain Lrh30 (Tjmoutinho/Lactobacillus), a genome-scale metabolic model of Lacticaseibacillus rhamnosus. It holds 4 reactions and 2 genes.
The model file names no subsystems; reactions are grouped by the subsystem or pathway that their identifiers have in BiGG, VMH, KEGG or MetaCyc, so a group may be only a fragment of its pathway.

reaction | equation | compartment | EC | gene rule | PMID
L-Isoleucine:2-oxoglutarate aminotransferase | 2-Oxoglutarate + L-Isoleucine <-> L-Glutamate + 3MOP | cytosol | 2.6.1.42 | 47715_._156_._peg_._1801 | -
L-Valine:2-oxoglutarate aminotransferase | 2-Oxoglutarate + L-Valine <-> L-Glutamate + 3-Methyl-2-oxobutanoate | cytosol | 2.6.1.42, 2.6.1.6 | 47715_._156_._peg_._1801 | -
L-Leucine:2-oxoglutarate aminotransferase | 2-Oxoglutarate + L-Leucine <-> L-Glutamate + 4MOP | cytosol | 2.6.1.42, 2.6.1.6, 2.6.1.67 | 47715_._156_._peg_._1801 | -
acetyl-CoA:propanoyl-CoA 2-C-acetyltransferase | Acetyl-CoA + Propionyl-CoA <-> CoA + 2-Methylacetoacetyl-CoA | cytosol | 2.3.1.16, 2.3.1.9 | 47715_._156_._peg_._2476 | -

Genes: 47715_._156_._peg_._1801, 47715_._156_._peg_._2476